One subsystem of EMBL GEMs Streptomyces alni CGMCC 4 3510, a genome-scale metabolic model of Streptomyces alni CGMCC 4 3510: 9 reactions and 14 genes.
The model file names no subsystems; reactions are grouped by the subsystem or pathway that their identifiers have in BiGG, VMH, KEGG or MetaCyc, so a group may be only a fragment of its pathway.

1. D-serine dehydrogenase
   NADP+ + D-Serine <-> 2-Aminomalonate semialdehyde + H+ + NADPH  (cytosol)
   Genes: WP_093713092.1

2. L-serine dehydrogenase, EC 1.1.1.276
   NADP+ + L-Serine <-> 2-Aminomalonate semialdehyde + H+ + NADPH  (cytosol)
   Genes: WP_093713092.1

3. Glycerate kinase, EC 2.7.1.31
   ATP + (R)-Glycerate -> D-Glycerate 2-phosphate + ADP + H+  (cytosol)
   Genes: WP_093711321.1

4. Phosphoglycerate dehydrogenase, EC 1.1.1.95
   3-Phospho-D-glycerate + NAD+ -> 3-Phosphohydroxypyruvate + H+ + NADH  (cytosol)
   Genes: WP_093714750.1 or WP_093716118.1 or WP_093717253.1

5. Phosphoserine transaminase, EC 2.6.1.52
   3-Phosphohydroxypyruvate + L-Glutamate -> 2-Oxoglutarate + O-Phospho-L-serine  (cytosol)
   Genes: WP_093715617.1

6. Phosphoserine phosphatase (L-serine), EC 3.1.3.3
   H2O + O-Phospho-L-serine -> Phosphate + L-Serine  (cytosol)
   Genes: WP_093713058.1 or WP_093714347.1

7. Glycine hydroxymethyltransferase, reversible, EC 2.1.2.1
   L-Serine + 5,6,7,8-Tetrahydrofolate <-> Glycine + H2O + 5,10-Methylenetetrahydrofolate  (cytosol)
   Genes: WP_093711636.1 or WP_093715108.1 or WP_093716147.1

8. L-serine deaminase, EC 4.3.1.19
   L-Serine -> Ammonium + Pyruvate  (cytosol)
   Genes: WP_093716148.1 or WP_093717439.1

9. L-threonine dehydrogenase, EC 1.1.1.103
   NAD+ + L-Threonine -> L-2-Amino-3-oxobutanoate + H+ + NADH  (cytosol)
   Genes: WP_093714772.1

Subsystem: Glycine and Serine Metabolism